CP012831 (sDiegoMart/coralme): Cofactor and Prosthetic Group Biosynthesis
Organism: an organism or community that the file does not name
127 reactions and 119 genes.
The model file names no subsystems; reactions are grouped by the subsystem or pathway that their identifiers have in BiGG, VMH, KEGG or MetaCyc, so a group may be only a fragment of its pathway.

- H+ + Nicotinamide adenine dinucleotide phosphate - reduced + 5-Amino-6-(5'-phosphoribosylamino)uracil -> Nicotinamide adenine dinucleotide phosphate + 5-Amino-6-(5'-phosphoribitylamino)uracil in the cytosol. 5-amino-6-(5-phosphoribosylamino)uracil reductase (EC 1.1.1.193, 3.5.4.26), encoded by G_PA14_11400 [AO356_14930].
- H2O + 5-Amino-6-(5'-phosphoribitylamino)uracil -> Phosphate + 4-(1-D-Ribitylamino)-5-aminouracil in the cytosol. Pyrimidine phosphatase (EC 3.1.3.104, 3.1.3.-), no gene assigned.
- 3,4-dihydroxy-2-butanone 4-phosphate + 4-(1-D-Ribitylamino)-5-aminouracil -> Phosphate + 2 H2O + 6,7-Dimethyl-8-(1-D-ribityl)lumazine in the cytosol. Riboflavin synthase (EC 2.5.1.78, 2.5.1.9), encoded by G_PA14_11430 [AO356_14945].
- 2 6,7-Dimethyl-8-(1-D-ribityl)lumazine -> Riboflavin + 4-(1-D-Ribitylamino)-5-aminouracil in the cytosol. Riboflavin synthase (EC 2.5.1.9), encoded by G_PA14_11410 [AO356_14935].
- ATP + Riboflavin -> ADP + H+ + FMN in the cytosol. Riboflavin kinase (EC 2.7.1.26, 2.7.7.2), encoded by G_PA14_60380 [AO356_15835].
- ATP + H+ + FMN -> Diphosphate + Flavin adenine dinucleotide oxidized in the cytosol. FMN adenylyltransferase (EC 2.7.7.2, 2.7.1.26), encoded by G_PA14_60380 [AO356_15835].
- H+ + Nicotinamide adenine dinucleotide phosphate - reduced + FMN -> Nicotinamide adenine dinucleotide phosphate + Reduced FMN in the cytosol. FMN reductase (EC 1.5.1.38), encoded by G_PA14_19530 [AO356_13100] or G_PA14_34180 [AO356_28960].
- O2 + L-Aspartate -> Hydrogen peroxide + H+ + Iminoaspartate in the cytosol. L-aspartate oxidase (EC 1.4.3.16), encoded by G_PA14_54450 [AO356_04580].
- Dihydroxyacetone phosphate + Iminoaspartate -> Phosphate + 2 H2O + Quinolinate in the cytosol. Quinolinate synthase (EC 2.5.1.72), encoded by G_PA14_51330 [AO356_18145].
- 2 H+ + 5-Phospho-alpha-D-ribose 1-diphosphate + Quinolinate -> Diphosphate + CO2 + Nicotinate D-ribonucleotide in the cytosol. Nicotinate-nucleotide diphosphorylase (carboxylating) (EC 2.4.2.19), encoded by G_PA14_58700 [AO356_07370].
- Nicotinate D-ribonucleotide + 5,6-Dimethylbenzimidazole -> H+ + Nicotinate + N1-(5-Phospho-alpha-D-ribosyl)-5,6-dimethylbenzimidazole in the cytosol. Nicotinate-nucleotide dimethylbenzimidazole phosphoribosyltransferase (EC 2.4.2.21), encoded by G_PA14_47670 [AO356_19170].
- H2O + N1-(5-Phospho-alpha-D-ribosyl)-5,6-dimethylbenzimidazole -> Phosphate + N1-(alpha-D-ribosyl)-5,6-dimethylbenzimidazole in the cytosol. Alpha-ribazole 5-phosphate phosphatase (EC 3.1.3.73), encoded by G_PA14_47660 [AO356_19175].
- N1-(alpha-D-ribosyl)-5,6-dimethylbenzimidazole + Adenosine-GDP-cobinamide -> H+ + GMP + Adenosylcobalamin in the cytosol. Adenosylcobalamin 5'-phosphate synthase (EC 2.7.8.26), encoded by G_PA14_47650 [AO356_19180].
- ATP + H2O + 5-Phospho-alpha-D-ribose 1-diphosphate + Nicotinate -> ADP + Phosphate + Diphosphate + Nicotinate D-ribonucleotide in the cytosol. Nicotinic acid mononucleotide pyrophosphorylase (EC 6.3.4.21), encoded by G_PA14_64960 [AO356_08520] or G_PA14_64960 [AO356_08520].
- Chorismate -> Pyruvate + 4-Hydroxybenzoate in the cytosol. Chorismate pyruvate lyase (EC 4.1.3.40), encoded by G_PA14_70720 [AO356_10985].
- 4-Hydroxybenzoate + All-trans-Octaprenyl diphosphate -> Diphosphate + 3-Octaprenyl-4-hydroxybenzoate in the cytosol. Hydroxybenzoate octaprenyltransferase (EC 2.5.1.39), encoded by G_PA14_70730 [AO356_10990].
- H+ + 3-Octaprenyl-4-hydroxybenzoate -> CO2 + 2-Octaprenylphenol in the cytosol. Octaprenyl-hydroxybenzoate decarboxylase (EC 4.1.1.98), encoded by G_PA14_69150 [AO356_12940] and G_PA14_11860 [AO356_15240].
- 0.5 O2 + 2-Octaprenylphenol -> 2-Octaprenyl-6-hydroxyphenol in the cytosol. 2-Octaprenylphenol hydroxylase, encoded by G_PA14_66920 [AO356_09515].
- H+ + Pyruvate + Glyceraldehyde 3-phosphate -> CO2 + 1-deoxy-D-xylulose 5-phosphate in the cytosol. 1-deoxy-D-xylulose 5-phosphate synthase (EC 2.2.1.7), encoded by G_PA14_11550 [AO356_14990].
- H+ + Nicotinamide adenine dinucleotide phosphate - reduced + 1-deoxy-D-xylulose 5-phosphate -> Nicotinamide adenine dinucleotide phosphate + 2-C-methyl-D-erythritol 4-phosphate in the cytosol. 1-deoxy-D-xylulose reductoisomerase (EC 1.1.1.267), encoded by G_PA14_17130 [AO356_06010].
- H+ + CTP + 2-C-methyl-D-erythritol 4-phosphate -> Diphosphate + 4-(cytidine 5'-diphospho)-2-C-methyl-D-erythritol in the cytosol. 2-C-methyl-D-erythritol 4-phosphate cytidylyltransferase (EC 2.7.7.60), encoded by G_PA14_17340 [AO356_05930].
- ATP + 4-(cytidine 5'-diphospho)-2-C-methyl-D-erythritol -> ADP + H+ + 2-phospho-4-(cytidine 5'-diphospho)-2-C-methyl-D-erythritol in the cytosol. 4-(cytidine 5'-diphospho)-2-C-methyl-D-erythritol kinase (EC 2.7.1.148), encoded by G_PA14_61750 [AO356_16475].
- 2-phospho-4-(cytidine 5'-diphospho)-2-C-methyl-D-erythritol -> CMP + 2-C-methyl-D-erythritol 2,4-cyclodiphosphate in the cytosol. 2-C-methyl-D-erythritol 2,4-cyclodiphosphate synthase (EC 4.6.1.12), encoded by G_PA14_17420 [AO356_05910].
- Nicotinamide adenine dinucleotide - reduced + 2-C-methyl-D-erythritol 2,4-cyclodiphosphate -> H2O + Nicotinamide adenine dinucleotide + 1-hydroxy-2-methyl-2-(E)-butenyl 4-diphosphate in the cytosol. 2C-methyl-D-erythritol 2,4 cyclodiphosphate dehydratase (EC 1.17.7.1, 1.17.7.3), encoded by G_PA14_14880 [AO356_06590].
- H+ + Nicotinamide adenine dinucleotide - reduced + 1-hydroxy-2-methyl-2-(E)-butenyl 4-diphosphate -> H2O + Nicotinamide adenine dinucleotide + Dimethylallyl diphosphate in the cytosol. 1-hydroxy-2-methyl-2-(E)-butenyl 4-diphosphate reductase (dmpp) (EC 1.17.1.2), encoded by G_PA14_60330 [AO356_15855].
- Isopentenyl diphosphate + Dimethylallyl diphosphate -> Diphosphate + Geranyl diphosphate in the cytosol. Dimethylallyltranstransferase (EC 2.5.1.1, 2.5.1.10, 2.5.1.29), encoded by G_PA14_11560 [AO356_14995].
- Isopentenyl diphosphate + Geranyl diphosphate -> Diphosphate + Farnesyl diphosphate in the cytosol. Geranyltranstransferase (EC 2.5.1.10, 2.5.1.1, 2.5.1.29), encoded by G_PA14_11560 [AO356_14995].
- H2O + Farnesyl diphosphate + Protoheme -> Diphosphate + Heme O in the cytosol. Heme O synthase (EC 2.5.1.-), encoded by G_PA14_47150 [AO356_16980] or G_PA14_01380 [AO356_11200].
- Farnesyl diphosphate + 5 Isopentenyl diphosphate -> 5 Diphosphate + All-trans-Octaprenyl diphosphate in the cytosol. Octaprenyl pyrophosphate synthase (EC 2.5.1.90), encoded by G_PA14_60470 [AO356_15795].
- Farnesyl diphosphate + 8 Isopentenyl diphosphate -> 8 Diphosphate + Undecaprenyl diphosphate in the cytosol. Undecaprenyl diphosphate synthase (EC 2.5.1.-, 2.5.1.31), encoded by G_PA14_17110 [AO356_06020].
- Isopentenyl diphosphate <-> Dimethylallyl diphosphate in the cytosol. Isopentenyl-diphosphate D-isomerase (EC 5.3.3.2), encoded by G_PA14_64010 [AO356_08165].
- H+ + Nicotinamide adenine dinucleotide - reduced + 1-hydroxy-2-methyl-2-(E)-butenyl 4-diphosphate -> H2O + Nicotinamide adenine dinucleotide + Isopentenyl diphosphate in the cytosol. 1-hydroxy-2-methyl-2-(E)-butenyl 4-diphosphate reductase (ipdp) (EC 1.17.1.2), encoded by G_PA14_60330 [AO356_15855].
- Nicotinamide adenine dinucleotide + O-Phospho-4-hydroxy-L-threonine + 1-deoxy-D-xylulose 5-phosphate -> Phosphate + 2 H2O + H+ + Nicotinamide adenine dinucleotide - reduced + CO2 + Pyridoxine 5'-phosphate in the cytosol. Pyridoxine 5'-phosphate synthase (EC 1.1.1.262, 2.6.99.2), encoded by G_PA14_07740 [AO356_14340] and G_PA14_54290 [AO356_17510].
- O2 + Pyridoxine 5'-phosphate -> Hydrogen peroxide + Pyridoxal 5'-phosphate in the cytosol. Pyridoxine 5'-phosphate oxidase (EC 1.4.3.5), encoded by G_PA14_50800 [AO356_05410].
- H2O + Pyridoxal 5'-phosphate -> Phosphate + Pyridoxal in the cytosol. Pyridoxal 5-phosphate phosphatase (EC 3.1.3.74, 2.7.1.35), encoded by G_PA14_72780 [AO356_11965].
- ATP + Pyridoxal -> ADP + H+ + Pyridoxal 5'-phosphate in the cytosol. Pyridoxal kinase (EC 2.7.1.35), encoded by G_PA14_72780 [AO356_11965].
- H2O + Pyridoxine 5'-phosphate -> Phosphate + Pyridoxine in the cytosol. Pyridoxine 5-phosphate phosphatase (EC 3.1.3.74, 2.7.1.35), encoded by G_PA14_72780 [AO356_11965].
- H2O + GTP -> Diphosphate + Cyclic pyranopterin monophosphate in the cytosol. Cyclic pyranopterin monophosphate synthase (EC 4.1.99.18), encoded by G_PA14_13850 [AO356_25230] and G_PA14_13230 [AO356_17335].
- Cu2+ + Cyclic pyranopterin monophosphate + 2 MoaD Protein with thiocarboxylate -> 5 H+ + Molybdopterin + 2 MoaD Protein with carboxylate in the cytosol. Molybdopterin synthase (EC 2.8.1.12), encoded by G_PA14_13240 [AO356_17340] and G_PA14_13250 [AO356_17345].
- ATP + H+ + MoaD Protein with carboxylate -> Diphosphate + MoaD Protein with bound AMP in the cytosol. Molybdopterin synthase sulfurylase, encoded by G_PA14_61670 [AO356_16505].
- Nicotinamide adenine dinucleotide - reduced + MoaD Protein with bound AMP + IscS with bound sulfur -> Nicotinamide adenine dinucleotide + AMP + MoaD Protein with thiocarboxylate + IscS sulfur acceptor protein in the cytosol. MoaD sulfuration (nadh, assumed) (EC 2.8.1.7), encoded by (G_PA14_14730 [AO356_06645] or G_PA14_37830 [AO356_20950]) and G_PA14_13240 [AO356_17340].
- L-Cysteine + IscS sulfur acceptor protein -> L-Alanine + IscS with bound sulfur in the cytosol. ISC Cysteine desulfuration (EC 2.8.1.7), encoded by G_PA14_14730 [AO356_06645] or G_PA14_37830 [AO356_20950].
- H+ + L-Alanine + Pimeloyl-CoA <-> Coenzyme A + CO2 + 8-Amino-7-oxononanoate in the cytosol. 8-amino-7-oxononanoate synthase (EC 2.3.1.47), encoded by G_PA14_06510 [AO356_14140].
- S-Adenosyl-L-methionine + 8-Amino-7-oxononanoate <-> 7,8-Diaminononanoate + S-Adenosyl-4-methylthio-2-oxobutanoate in the cytosol. Adenosylmethionine-8-amino-7-oxononanoate transaminase (EC 2.6.1.62), encoded by G_PA14_05460 [AO356_13570].
- ATP + CO2 + 7,8-Diaminononanoate -> ADP + Phosphate + 3 H+ + Dethiobiotin in the cytosol. Dethiobiotin synthase (EC 6.3.3.3), encoded by G_PA14_06570 [AO356_14155].
- S-Adenosyl-L-methionine + Dethiobiotin + [2Fe-2S] iron-sulfur cluster -> H+ + 5'-Deoxyadenosine + L-Methionine + Biotin + [2Fe-1S] desulfurated iron-sulfur cluster in the cytosol. Biotin synthase (EC 2.8.1.6), encoded by G_PA14_06500 [AO356_14135].
- IscU scaffold protein + [2Fe-1S] desulfurated iron-sulfur cluster + IscS with bound sulfur -> 4 H+ + IscU with bound [2Fe-2S] cluster + IscS sulfur acceptor protein in the cytosol. ISC [2Fe-2S] regeneration (EC 2.8.1.7), encoded by (G_PA14_14730 [AO356_06645] or G_PA14_37830 [AO356_20950]) and G_PA14_14740 [AO356_06640].
- 4 H+ + IscU with bound [2Fe-2S] cluster -> IscU scaffold protein + [2Fe-2S] iron-sulfur cluster in the cytosol. ISC [2Fe-2S] Transfer, encoded by G_PA14_14750 [AO356_06635] and G_PA14_14740 [AO356_06640].
- Flavin adenine dinucleotide reduced + 2 Fe2+ + IscU with bound [2Fe-2S] cluster + 2 IscS with bound sulfur -> 6 H+ + Flavin adenine dinucleotide oxidized + 2 IscS sulfur acceptor protein + IscU with two bound [2Fe-2S] clusters in the cytosol. ISC [2Fe-2S] Synthesis II (EC 2.8.1.7), encoded by G_PA14_14730 [AO356_06645] and G_PA14_14740 [AO356_06640].
- H2O + 5'-Deoxyadenosine -> 5'-deoxyribose + Adenine in the cytosol. 5'-deoxyadenosine nuclosidase, no gene assigned.
- ATP + H+ + Molybdopterin -> Diphosphate + Adenylated molybdopterin in the cytosol. Molybdopterin adenylyltransferase (EC 2.7.7.75), encoded by G_PA14_24900 [AO356_02985].
- Molybdenum cofactor + Adenylated molybdopterin -> AMP + Bis-molybdenum cofactor + Cu2+ in the cytosol. Bis-molybdenum cofactor synthase (EC 2.10.1.1), encoded by G_PA14_24910 [AO356_02980].
- H+ + GTP + Bis-molybdenum cofactor -> Diphosphate + Bis-molybdopterin mono-guanine dinucleotide in the cytosol. Bis-molybdopterin guanine dinucleotide synthase (single GDP) (EC 2.7.7.77), encoded by G_PA14_24890 [AO356_02990].
- H+ + GTP + Bis-molybdopterin mono-guanine dinucleotide -> Diphosphate + Bis-molybdopterin guanine dinucleotide in the cytosol. Bis-molybdopterin guanine dinucleotide synthase (EC 2.7.7.77), encoded by G_PA14_24890 [AO356_02990].
- 2 H+ + Adenylated molybdopterin + Molybdate -> H2O + AMP + Cu2+ + Molybdenum cofactor in the cytosol. Molybdenum cofactor synthase (EC 2.10.1.1), encoded by G_PA14_24910 [AO356_02980].
- D-Ribulose 5-phosphate -> H+ + Formate + 3,4-dihydroxy-2-butanone 4-phosphate in the cytosol. 3,4-Dihydroxy-2-butanone-4-phosphate synthase (EC 4.1.99.12, 3.5.4.25), encoded by G_PA14_11420 [AO356_14940].
- H2O + Nicotinamide adenine dinucleotide + D-Erythrose 4-phosphate <-> 2 H+ + Nicotinamide adenine dinucleotide - reduced + 4-Phospho-D-erythronate in the cytosol. Erythrose 4-phosphate dehydrogenase (EC 1.2.1.72), encoded by G_PA14_07170 [AO356_13685].
- Nicotinamide adenine dinucleotide + 4-Phospho-D-erythronate <-> H+ + Nicotinamide adenine dinucleotide - reduced + 2-Oxo-3-hydroxy-4-phosphobutanoate in the cytosol. Erythronate 4-phosphate (4per) dehydrogenase (EC 1.1.1.290), encoded by G_PA14_46470 [AO356_02365].
- L-Glutamate + 2-Oxo-3-hydroxy-4-phosphobutanoate <-> 2-Oxoglutarate + O-Phospho-4-hydroxy-L-threonine in the cytosol. O-Phospho-4-hydroxy-L-threonine:2-oxoglutarate aminotransferase (EC 2.6.1.52), encoded by G_PA14_23270 [AO356_03470].
- H2O + O-Phospho-4-hydroxy-L-threonine -> Phosphate + 4-Hydroxy-L-threonine in the cytosol. 4-Hydroxy-L-threonine synthase (EC 4.2.3.-, 4.2.3.1), encoded by G_PA14_16090 [AO356_06370].
- ATP + GDP -> H+ + AMP + Guanosine 3',5'-bis(diphosphate) in the cytosol. GDP diphosphokinase (EC 2.7.6.5), encoded by G_PA14_70470 [AO356_12480].
- H2O + Guanosine 3',5'-bis(diphosphate) -> Diphosphate + GDP in the cytosol. Guanosine-3',5'-bis(diphosphate) 3'-diphosphatase (EC 3.1.7.2, 2.7.6.5), encoded by G_PA14_70470 [AO356_12480].
- H+ + Nicotinamide adenine dinucleotide phosphate - reduced + Oxidized glutathione <-> Nicotinamide adenine dinucleotide phosphate + 2 Reduced glutathione in the cytosol. Glutathione oxidoreductase (EC 1.8.1.7), encoded by G_PA14_38330 [AO356_22800].
- Formaldehyde + Reduced glutathione <-> Hydroxymethylglutathione in the cytosol. Formaldehyde glutathione ligase (spontaneous) (EC 4.4.1.22), encoded by G_PA_s0001 [PA_s0001].
- Nicotinamide adenine dinucleotide + Hydroxymethylglutathione <-> H+ + Nicotinamide adenine dinucleotide - reduced + S-Formylglutathione in the cytosol. Formaldehyde dehydrogenase (EC 1.1.1.-, 1.1.1.284, 1.1.1.1), encoded by G_PA14_17400 [AO356_05920].
- H2O + S-Formylglutathione -> H+ + Formate + Reduced glutathione in the cytosol. S-Formylglutathione hydralase (EC 3.1.2.12), encoded by G_PA14_17410 [AO356_05915].
- H2O + GTP -> H+ + Formate + 2-Amino-4-hydroxy-6-(erythro-1,2,3-trihydroxypropyl)dihydropteridine triphosphate in the cytosol. GTP cyclohydrolase I (EC 3.5.4.16), encoded by G_PA14_19630 [AO356_16740] or G_PA14_42850 [AO356_19505] or G_PA14_73050 [AO356_11935].
- H2O + 2-Amino-4-hydroxy-6-(erythro-1,2,3-trihydroxypropyl)dihydropteridine triphosphate -> H+ + Acetaldehyde + Inorganic triphosphate + 6-carboxy-5,6,7,8-tetrahydropterin in the cytosol. 6-carboxy-5,6,7,8-tetrahydropterin synthase (EC 4.1.2.50, 4.2.3.12), encoded by G_PA14_29600 [AO356_21260].
- H+ + 6-carboxy-5,6,7,8-tetrahydropterin -> Ammonium + 7-deaza-7-carboxyguanine in the cytosol. 7-deaza-7-carboxyguanine synthase (EC 4.3.99.3), encoded by G_PA14_51680 [AO356_18065].
- ATP + Ammonium + 7-deaza-7-carboxyguanine -> ADP + Phosphate + H2O + H+ + 7-cyano-7-carbaguanine in the cytosol. 7-cyano-7-carbaguanine synthase (EC 6.3.4.20), encoded by G_PA14_51670 [AO356_18070].
- 3 H+ + 2 Nicotinamide adenine dinucleotide phosphate - reduced + 7-cyano-7-carbaguanine -> 2 Nicotinamide adenine dinucleotide phosphate + 7-aminomethyl-7-deazaguanine in the cytosol. 7-cyano-7-deazaguanine reductase (EC 1.7.1.13), encoded by G_PA14_27850 [AO356_02205].
- ATP + H+ + Cobinamide <-> Inorganic triphosphate + Adenosyl cobinamide in the cytosol. Cobinamide adenyltransferase (EC 2.5.1.17), encoded by G_PA14_47790 [AO356_19135].
- ATP + GTP -> H+ + AMP + Guanosine 3'-diphosphate 5'-triphosphate in the cytosol. GTP diphosphokinase (EC 2.7.6.5), encoded by G_PA14_52180 [AO356_19060].
- H2O + Guanosine 3'-diphosphate 5'-triphosphate -> Phosphate + H+ + Guanosine 3',5'-bis(diphosphate) in the cytosol. Guanosine-5'-triphosphate,3'-diphosphate diphosphatase (EC 3.6.1.11, 3.6.1.40), encoded by G_PA14_69220 [AO356_12900].
- ATP + 4-Amino-5-hydroxymethyl-2-methylpyrimidine -> ADP + H+ + 4-Amino-2-methyl-5-phosphomethylpyrimidine in the cytosol. Hydroxymethylpyrimidine kinase (ATP) (EC 2.7.1.49, 2.7.4.7), encoded by G_PA14_12410 [AO356_15435].
- ATP + 4-Amino-2-methyl-5-phosphomethylpyrimidine -> ADP + 2-Methyl-4-amino-5-hydroxymethylpyrimidine diphosphate in the cytosol. Phosphomethylpyrimidine kinase (EC 2.7.4.7, 2.7.1.49), encoded by G_PA14_12410 [AO356_15435].
- H2O + 2-Methyl-4-amino-5-hydroxymethylpyrimidine diphosphate -> Phosphate + H+ + 4-Amino-2-methyl-5-phosphomethylpyrimidine in the cytosol. 2-Methyl-4-amino-5-hydroxymethylpyrimidine diphosphatase, encoded by G_PA14_30160 [AO356_22115].
- H2O + 3-Methyl-2-oxobutanoate + 5,10-Methylenetetrahydrofolate -> 2-Dehydropantoate + 5,6,7,8-Tetrahydrofolate in the cytosol. 3-methyl-2-oxobutanoate hydroxymethyltransferase (EC 2.1.2.11), encoded by G_PA14_62580 [AO356_16060].
- H+ + Nicotinamide adenine dinucleotide phosphate - reduced + 2-Dehydropantoate -> Nicotinamide adenine dinucleotide phosphate + (R)-Pantoate in the cytosol. 2-dehydropantoate 2-reductase (EC 1.1.1.169), encoded by G_PA14_41900 [AO356_03195] or G_PA14_57160 [AO356_17955].
- ATP + Beta-Alanine + (R)-Pantoate -> H+ + AMP + Diphosphate + (R)-Pantothenate in the cytosol. Pantothenate synthase (EC 6.3.2.1), encoded by G_PA14_62590 [AO356_16055].
- ATP + (R)-Pantothenate -> ADP + H+ + D-4'-Phosphopantothenate in the cytosol. Pantothenate kinase (EC 2.7.1.33), encoded by G_PA14_08630 [AO356_14545].
- H+ + Nicotinamide adenine dinucleotide phosphate - reduced + 7,8-Dihydrofolate <-> Nicotinamide adenine dinucleotide phosphate + 5,6,7,8-Tetrahydrofolate in the cytosol. Dihydrofolate reductase (EC 1.5.1.3), encoded by G_PA14_04580 [AO356_13235].
- H2O + Nicotinamide adenine dinucleotide -> 2 H+ + AMP + NMN in the cytosol. NAD diphosphatase (EC 3.6.1.22, 3.6.1.9), encoded by G_PA14_40950 [AO356_25895].
- H2O + NMN -> Ammonium + Nicotinate D-ribonucleotide in the cytosol. Nicotinamide-nucleotide amidase (EC 3.5.1.42), encoded by G_PA14_17520 [AO356_05675].
- ATP + Nicotinamide adenine dinucleotide -> ADP + H+ + Nicotinamide adenine dinucleotide phosphate in the cytosol. NAD kinase (EC 2.7.1.23), encoded by G_PA14_24220 [AO356_24535].
- H2O + Nicotinamide -> Ammonium + Nicotinate in the cytosol. Nicotinamidase (EC 3.5.1.19, 3.5.1.-), encoded by G_PA14_64950 [AO356_11765].
- H+ + N-((R)-4-Phosphopantothenoyl)-L-cysteine -> CO2 + Pantetheine 4'-phosphate in the cytosol. Phosphopantothenoylcysteine decarboxylase (EC 4.1.1.36, 6.3.2.5), encoded by G_PA14_70240 [AO356_12540].
- ATP + H+ + Pantetheine 4'-phosphate -> Diphosphate + Dephospho-CoA in the cytosol. Pantetheine-phosphate adenylyltransferase (EC 2.7.7.3), encoded by G_PA14_04760 [AO356_13285].
- ATP + Dephospho-CoA -> ADP + H+ + Coenzyme A in the cytosol. Dephospho-CoA kinase (EC 2.7.1.24), encoded by G_PA14_58780 [AO356_16000].
- H2O + O2 + Pyridoxamine 5'-phosphate -> Hydrogen peroxide + Ammonium + Pyridoxal 5'-phosphate in the cytosol. Pyridoxamine 5'-phosphate oxidase (EC 1.4.3.5), encoded by G_PA14_50800 [AO356_05410].
- 2 S-Adenosyl-L-methionine + Uroporphyrinogen III -> H+ + 2 S-Adenosyl-L-homocysteine + Dihydrosirohydrochlorin in the cytosol. Uroporphyrinogen methyltransferase (EC 2.1.1.107, 1.3.1.76, 4.99.1.4), encoded by G_PA14_06660 [AO356_25030] or G_PA14_30340 [AO356_22200] or G_PA14_41563 [AO356_02785].
- Nicotinamide adenine dinucleotide + Dihydrosirohydrochlorin -> H+ + Nicotinamide adenine dinucleotide - reduced + Sirohydrochlorin in the cytosol. Sirohydrochlorin dehydrogenase (NAD) (EC 1.3.1.76, 2.1.1.107, 4.99.1.4), encoded by G_PA14_30340 [AO356_22200].
- Fe2+ + Sirohydrochlorin -> 3 H+ + Siroheme in the cytosol. Sirohydrochlorin ferrochelatase (EC 4.99.1.4, 1.3.1.76, 2.1.1.107), encoded by G_PA14_30340 [AO356_22200].
- 4 H+ + Uroporphyrinogen III -> 4 CO2 + Coproporphyrinogen III in the cytosol. Uroporphyrinogen decarboxylase (uroporphyrinogen III) (EC 4.1.1.37), encoded by G_PA14_66550 [AO356_09365].
- O2 + 2 H+ + Coproporphyrinogen III -> 2 H2O + 2 CO2 + Protoporphyrinogen IX in the cytosol. Coproporphyrinogen oxidase (O2 required) (EC 1.3.3.3), encoded by G_PA14_00280 [AO356_11310].
- 2 S-Adenosyl-L-methionine + Coproporphyrinogen III -> 2 CO2 + 2 5'-Deoxyadenosine + 2 L-Methionine + Protoporphyrinogen IX in the cytosol. Oxygen Independent coproporphyrinogen-III oxidase (EC 1.3.98.3, 1.3.99.22), encoded by G_PA14_44470 [AO356_02480].
- L-Glutamine + Chorismate -> L-Glutamate + 4-amino-4-deoxychorismate in the cytosol. 4-amino-4-deoxychorismate synthase (EC 2.6.1.85, 4.1.3.27), encoded by G_PA14_41820 [AO356_20840].
- 4-amino-4-deoxychorismate -> H+ + Pyruvate + 4-Aminobenzoate in the cytosol. 4-aminobenzoate synthase (EC 4.1.3.38), encoded by G_PA14_25710 [AO356_20180].
- ATP + L-Glutamate + Dihydropteroate -> ADP + Phosphate + H+ + 7,8-Dihydrofolate in the cytosol. Dihydrofolate synthase (EC 6.3.2.12, 6.3.2.17), encoded by G_PA14_23880 [AO356_21450].
- ATP + L-Glutamate + L-Cysteine -> ADP + Phosphate + H+ + Gamma-L-Glutamyl-L-cysteine in the cytosol. Gamma-glutamylcysteine synthetase (EC 6.3.2.2), encoded by G_PA14_68730 [AO356_10185].
- ATP + Glycine + Gamma-L-Glutamyl-L-cysteine -> ADP + Phosphate + H+ + Reduced glutathione in the cytosol. Glutathione synthetase (EC 6.3.2.3), encoded by G_PA14_05310 [AO356_13475].
- ATP + L-Glutamate + TRNA (Glu) -> AMP + Diphosphate + L-Glutamyl-tRNA(Glu) in the cytosol. Glutamyl-tRNA synthetase (EC 6.1.1.-, 6.1.1.17, 6.1.1.24), encoded by G_PA14_23560 [AO356_21340].
- H+ + Nicotinamide adenine dinucleotide phosphate - reduced + L-Glutamyl-tRNA(Glu) -> Nicotinamide adenine dinucleotide phosphate + L-Glutamate 1-semialdehyde + TRNA (Glu) in the cytosol. Glutamyl-tRNA reductase (EC 1.2.1.70), encoded by G_PA14_61710 [AO356_16490].
- L-Glutamate 1-semialdehyde <-> 5-Amino-4-oxopentanoate in the cytosol. Glutamate-1-semialdehyde aminotransferase (EC 5.4.3.8), encoded by G_PA14_12390 [AO356_15425].
- 2 5-Amino-4-oxopentanoate -> 2 H2O + H+ + Porphobilinogen in the cytosol. Porphobilinogen synthase (EC 4.2.1.24), encoded by G_PA14_69240 [AO356_12890].
- H2O + 4 Porphobilinogen -> 4 Ammonium + Hydroxymethylbilane in the cytosol. Hydroxymethylbilane synthase (EC 2.5.1.61, 4.3.1.8), encoded by G_PA14_69450 [AO356_12790].
- 0.5 O2 + 2-Octaprenyl-6-methoxyphenol -> 2-Octaprenyl-6-methoxy-1,4-benzoquinol in the cytosol. 2-octaprenyl-6-methoxyphenol hydroxylase (EC 1.14.13.-), encoded by G_PA14_68980 [AO356_13015].
- S-Adenosyl-L-methionine + 2-Octaprenyl-6-methoxy-1,4-benzoquinol -> H+ + S-Adenosyl-L-homocysteine + 2-Octaprenyl-3-methyl-6-methoxy- 1,4-benzoquinol in the cytosol. 2-Octaprenyl-6-methoxy-benzoquinol methylase (EC 2.1.1.201, 2.1.1.163), encoded by G_PA14_66900 [AO356_09505].
- 0.5 O2 + 2-Octaprenyl-3-methyl-6-methoxy- 1,4-benzoquinol -> 2-Octaprenyl-3-methyl-5-hydroxy-6-methoxy-1,4-benzoquinol in the cytosol. 2-Octaprenyl-3-methyl-6-methoxy-1,4-benzoquinol hydroxylase (EC 1.14.13.-), encoded by G_PA14_08400 [AO356_14460] or G_PA14_68955 [AO356_13020].
- S-Adenosyl-L-methionine + 2-Octaprenyl-3-methyl-5-hydroxy-6-methoxy-1,4-benzoquinol -> H+ + S-Adenosyl-L-homocysteine + Ubiquinol-8 in the cytosol. 3-Dimethylubiquinonol 3-methyltransferase (EC 2.1.1.64, 2.1.1.222), encoded by G_PA14_23220 [AO356_03490].
- 4 ATP + 4 H2O + 4 L-Glutamine + Adenosyl cobyrinate diamide -> 4 ADP + 4 L-Glutamate + 4 Phosphate + 4 H+ + Adenosylcobyric acid in the cytosol. Adenosylcobyric acid synthase (glutamine-hydrolysing) (EC 6.3.5.10), encoded by G_PA14_47690 [AO356_19160].
- 4 H+ + IscU with bound [4Fe-4S] cluster -> [4Fe-4S] iron-sulfur cluster + IscU scaffold protein in the cytosol. ISC [4Fe-4S] Transfer, encoded by G_PA14_14750 [AO356_06635] and G_PA14_14740 [AO356_06640].
- H+ + Nicotinamide adenine dinucleotide + 2 S-Adenosyl-L-methionine + [4Fe-4S] iron-sulfur cluster + Octanoate (protein bound) -> Nicotinamide adenine dinucleotide - reduced + 2 5'-Deoxyadenosine + 2 L-Methionine + 2 Fe2+ + [2Fe-2S] iron-sulfur cluster + Lipoate (protein bound) in the cytosol. Lipoate synthase (EC 2.8.1.8), encoded by G_PA14_12130 [AO356_15345].
- Fe2+ + Protoporphyrin -> 2 H+ + Protoheme in the cytosol. Ferrochelatase (EC 4.99.1.1), encoded by G_PA14_61580 [AO356_16555].
- L-Cysteine + SufSE sulfur acceptor complex -> L-Alanine + SufSE with bound sulfur in the cytosol. SUF Cysteine desulfuration (EC 2.8.1.7, 4.4.1.-, 4.4.1.16), encoded by G_PA14_16930 [AO356_06075] and G_PA14_16920 [AO356_06080].
- H2O + Nicotinamide adenine dinucleotide + 5-amino-1-(5-phospho-D-ribosyl)imidazole -> 3 H+ + Nicotinamide adenine dinucleotide - reduced + 4-Amino-2-methyl-5-phosphomethylpyrimidine + 2 Formate in the cytosol. 4-amino-2-methyl-5-phosphomethylpyrimidine synthetase (EC 4.1.99.17), encoded by G_PA14_65740 [AO356_08810].
- H+ + Octanoyl-ACP (n-C8:0ACP) -> Acyl carrier protein + Octanoate (protein bound) in the cytosol. Lipoyl(octanoyl) transferase (EC 2.3.1.181), encoded by G_PA14_12120 [AO356_15340].
- Dihydroneopterin <-> Dihydromonapterin in the cytosol. Dihydroneopterin epimerase (EC 4.1.2.25), encoded by G_PA14_07590 [AO356_14290].
- H+ + Nicotinamide adenine dinucleotide phosphate - reduced + Dihydromonapterin -> Nicotinamide adenine dinucleotide phosphate + Tetrahydromonapterin in the cytosol. Dihydromonapterin reductase (EC 1.5.1.-, 1.5.1.3), encoded by G_PA14_19640 [AO356_16745].
- L-Aspartate + Ubiquinone-8 -> H+ + Iminoaspartate + Ubiquinol-8 in the cytosol. L-aspartate oxidase (EC 1.4.3.16), encoded by G_PA14_54450 [AO356_04580].
- L-Aspartate + Fumarate -> H+ + Succinate + Iminoaspartate in the cytosol. L-aspartate oxidase (EC 1.5.99.-, 1.4.3.16), encoded by G_PA14_54450 [AO356_04580].
- H2O + 2,3-dihydroxybenzoylserine -> L-Serine + 2,3-Dihydroxybenzoate in the cytosol. 2,3-dihydroxybenzoylserine hydrolase, no gene assigned.
- ATP + H+ + 2,3-Dihydroxybenzoate -> Diphosphate + (2,3-Dihydroxybenzoyl)adenylate in the cytosol. 2,3-dihydroxybenzoate adenylate synthase (EC 2.7.7.58), no gene assigned.
- L-Aspartate + Ubiquinone-9 -> H+ + Iminoaspartate + Ubiquinol-9 in the cytosol. L-aspartate oxidase (EC 1.4.3.16), encoded by G_PA14_54450 [AO356_04580].
- Coenzyme A + Apoprotein -> H+ + Adenosine 3',5'-bisphosphate + Acyl carrier protein in the cytosol. Acyl-carrier protein synthase (EC 2.7.8.7), encoded by G_PA14_49340 [AO356_18950].
- H2O + Thiamine diphosphate -> Phosphate + H+ + Thiamin monophosphate in the cytosol. Thiamin pyrophosphatase (EC 3.6.1.-, 3.6.1.15), encoded by G_PA14_65420 [AO356_08700].
- ATP + Thiamin monophosphate -> ADP + Thiamine diphosphate in the cytosol. Thiamine-phosphate kinase (EC 2.7.4.16), encoded by G_PA14_11460 [AO356_14955].